minNW_allOutput (diCenzo-GC/Tn-Core): Exchange and demand reactions
Organism: an organism or community that the file does not name
24 reactions.

Boundary reactions, extracellular space, both ways: Mg; H+; fe3; K+; Zn2+; Phosphate; Sulfate; Mn2+; D-Glucose; H2O; Na+; NH3; Fe2+; BIOT; Ca2+; Thiamin; Co2+; O2.

Boundary reactions, extracellular space, leaves the system: Glycine; CO2; 5-Methylthioadenosine.

Boundary reactions, cytosol, leaves the system: Biomass.

Boundary reactions, cytosol, both ways: tRNA(Asn); tRNA(Asp).